One subsystem of AGORA2 Streptococcus agalactiae SS1219, a genome-scale metabolic model of Streptococcus agalactiae SS1219, version 2.01: 29 reactions and 25 genes.

reaction | equation | compartment | EC | gene rule | PMID
4-amino-4-deoxychorismate synthase | chorismate + L-glutamine -> 4-amino-4-deoxychorismate + L-glutamate | cytosol | 2.6.1.85 | 1265684.3.1170_22.peg or 1265684.3.81_21.peg | -
4-aminobenzoate synthase | 4-amino-4-deoxychorismate -> 4-Aminobenzoate + H+ + Pyruvate | cytosol | 4.1.3.38 | 1265684.3.1170_22.peg | -
dihydropteroate synthase | 2-Amino-4-hydroxy-6-hydroxymethyl-7,8-dihydropteridine + 4-Aminobenzoate -> Dihydropteroate + H2O | cytosol | 2.5.1.15 | (GBS1219_RS06975 or WP_000690154.1) or WP_000772017.1 | -
dihydrofolate synthase | ATP + Dihydropteroate + L-glutamate -> ADP + 7,8-Dihydrofolate + H+ + phosphate | cytosol | 6.3.2.12 | 1265684.3.1055_11_19.peg | -
dihydrofolate reductase | 7,8-Dihydrofolate + NADP+ <-> Folate + NADPH | cytosol | 1.5.1.3 | GBS1219_RS07810 or QOR44_RS06445 [WP_000166043.1] | -
Dihydrofolate Reductase | 7,8-Dihydrofolate + H+ + NADPH <-> NADP+ + 5,6,7,8-Tetrahydrofolate | cytosol | 1.5.1.3 | 1265684.3.827_12.peg | -
5-Formyltetrahydrofolate:L-glutamate N-formiminotransferase | 5-formyltetrahydrofolate(2-) + L-glutamate <-> H+ + N-Formyl-L-glutamate + 5,6,7,8-Tetrahydrofolate | cytosol | - | GBS1219_RS06905 or WP_000163892.1 | -
TetrahydrofolateL-glutamate gamma-ligase (ADP-forming) | ATP + L-glutamate + 5,6,7,8-Tetrahydrofolate -> ADP + H+ + phosphate + Tetrahydrofolyl-[Glu](2) | cytosol | 6.3.2.17 | 1265684.3.1055_11_19.peg | -
Formate-Tetrahydrofolate Ligase | ATP + Formate + 5,6,7,8-Tetrahydrofolate -> 10-Formyltetrahydrofolate + ADP + phosphate | cytosol | 6.3.2.17 | GBS1219_RS07240 or WP_000845317.1 | -
Folylpolyglutamate Synthetase (10Fthf) | 10-Formyltetrahydrofolate + ATP + 4 L-glutamate -> 10-formyltetrahydrofolate-[Glu](5) + ADP + 3 H2O + H+ + phosphate | cytosol | 6.3.2.17 | GBS1219_RS06965 and (GBS1219_RS06965 or WP_000222121.1) | -
Methenyltetrahydrofolate Cyclohydrolase | H2O + 5,10-Methenyltetrahydrofolate <-> 10-Formyltetrahydrofolate + H+ | cytosol | 3.5.4.9 | (WP_000845317.1 or GBS1219_RS07240) or (GBS1219_RS10415 and GBS1219_RS10415) | -
Glutamate formiminotransferase (EC 2.1.2.5) @ Glutamate formyltransferase | 5-Formiminotetrahydrofolate + L-glutamate <-> N-Formimidoyl-L-glutamate + H+ + 5,6,7,8-Tetrahydrofolate | cytosol | 2.1.2.5 | WP_000163892.1 or GBS1219_RS06905 | -
Glycine Cleavage System | Glycine + NAD+ + 5,6,7,8-Tetrahydrofolate -> CO2 + 5,10-Methylenetetrahydrofolate + NADH + Ammonium | cytosol | 2.1.2.10 | GBS1219_RS08960 or WP_000685107.1 | -
methylenetetrahydrofolate reductase NADPH2 | 5-Methyltetrahydrofolate + NADP+ <-> 2 H+ + 5,10-Methylenetetrahydrofolate + NADPH | cytosol | 1.5.1.20 | - | -
Methylenetetrahydrofolate Dehydrogenase (NADP) | 5,10-Methylenetetrahydrofolate + NADP+ <-> 5,10-Methenyltetrahydrofolate + NADPH | cytosol | 1.5.1.5 | GBS1219_RS10415 and GBS1219_RS10415 | -
aminomethyltransferase | 5-formyltetrahydrofolate(2-) + H+ <-> H2O + 5,10-Methenyltetrahydrofolate | cytosol | - | GBS1219_RS08960 or WP_000685107.1 | -
rxn03005 | N2-Formyl-N1-(5-phospho-D-ribosyl)glycinamide + 2 H+ + 5,6,7,8-Tetrahydrofolate <-> N1-(5-Phospho-D-ribosyl)glycinamide + H2O + 5,10-Methenyltetrahydrofolate | cytosol | - | WP_000685107.1 or GBS1219_RS08960 | -
dihydropteroate synthase | 2-Amino-4-hydroxy-6-hydroxymethyl-7,8-dihydropteridine diphosphate + 4-Aminobenzoate -> Dihydropteroate + Diphosphate | cytosol | 2.5.1.15 | 1265684.3.1053.peg | -
alkaline phosphatase (Dihydroneopterin) | 7,8-dihydroneopterin 3-triphosphate(4-) + 3 H2O -> Dihydroneopterin + 2 H+ + 3 phosphate | cytosol | 3.1.3.1 | WP_000721260.1 | -
dihydroneopterin aldolase | Dihydroneopterin -> 2-Amino-4-hydroxy-6-hydroxymethyl-7,8-dihydropteridine + glycolaldehyde | cytosol | 4.1.2.25 | 1265684.3.1052_7.peg | -
2-amino-4-hydroxy-6-hydroxymethyldihydropteridine diphosphokinase | 2-Amino-4-hydroxy-6-hydroxymethyl-7,8-dihydropteridine + ATP -> 2-Amino-4-hydroxy-6-hydroxymethyl-7,8-dihydropteridine diphosphate + AMP + H+ | cytosol | 2.7.6.3 | 1265684.3.1051.peg | -
Meso-diaminopimelate D-dehydrogenase | meso-2,6-Diaminoheptanedioate + H2O + NADP+ <-> H+ + L-2-Amino-6-oxopimelate + NADPH + Ammonium | cytosol | 1.4.1.16 | - | -
Dihydroneopterin triphosphate pyrophosphatase | 7,8-dihydroneopterin 3-triphosphate(4-) + H2O -> Dihydroneopterin monophosphate + H+ + Diphosphate | cytosol | 3.6.1.- | - | -
Dihydroneopterin monophosphate dephosphorylase | Dihydroneopterin monophosphate + H2O -> Dihydroneopterin + phosphate | cytosol | 3.6.1.- | - | -
5-Formethyltetrahydrofolate Cyclo-Ligase | 5-formyltetrahydrofolate(2-) + ATP -> ADP + 5,10-Methenyltetrahydrofolate + phosphate | cytosol | 6.3.3.2 | WP_000412410.1 or GBS1219_RS02545 | -
GTP 7, 8-8, 9-Dihydrolase | GTP + H2O -> Formamidopyrimidine nucleoside triphosphate | cytosol | 3.5.4.16 | GBS1219_RS06970 | -
Formamidopyrimidine Nucleoside Triphosphate 7, 8-8, 9-Dihydrolase | Formamidopyrimidine nucleoside triphosphate + H2O -> 2,5-Diaminopyrimidine nucleoside triphosphate + Formate + H+ | cytosol | 3.5.4.16 | GBS1219_RS06970 | -
GTP 7, 8-8, 9-Dihydrolase | 2,5-Diaminopyrimidine nucleoside triphosphate -> 2,5-Diamino-6-(5-triphosphoryl-3,4-trihydroxy-2-oxopentyl)- amino-4-oxopyrimidine | cytosol | 3.5.4.16 | GBS1219_RS06970 | -
2-Amino-4-Hydroxy-6- (Erythro-1, 2, 3-Trihydroxypropyl) Dihydropteridine Triphosphate 7, 8-8, 9-Dihydrolase | 7,8-dihydroneopterin 3-triphosphate(4-) + H2O -> 2,5-Diamino-6-(5-triphosphoryl-3,4-trihydroxy-2-oxopentyl)- amino-4-oxopyrimidine | cytosol | 3.5.4.16 | GBS1219_RS06970 | -

Subsystem: Folate metabolism